Path2Models BMID000000141054: Glucosinolate biosynthesis
Organism: Sulfolobus islandicus (strain M.16.27)
3 reactions.
The model assigns no subsystems; reactions are grouped by the KEGG pathway of their KEGG reaction, so a group may be only a fragment of its pathway. Arrows are two-way because the pipeline did not curate directions.

reaction | equation | compartment | EC | gene rule | PMID
L-Leucine:2-oxoglutarate aminotransferase | 4-methyl-2-oxopentanoate + L-glutamate <-> L-leucine zwitterion + 2-oxoglutarate | intracellular | 2.6.1.42, 2.6.1.6, 2.6.1.67 | - | -
L-Isoleucine:2-oxoglutarate aminotransferase | 2-oxoglutarate + L-isoleucine zwitterion <-> (S)-3-methyl-2-oxovalerate + L-glutamate | intracellular | 2.6.1.42, 2.6.1.67 | - | -
L-Valine:2-oxoglutarate aminotransferase | 3-methyl-2-oxobutanoate + L-glutamate <-> L-valine zwitterion + 2-oxoglutarate | intracellular | 2.6.1.42, 2.6.1.6 | - | -